Terpenoid backbone biosynthesis in Staphylococcus epidermidis VCU081
Subsystem of AGORA2 Staphylococcus epidermidis VCU081, a genome-scale metabolic model of Staphylococcus epidermidis VCU081, version 2.01. It holds 10 reactions and 9 genes.

reaction | equation | compartment | EC | gene rule | PMID
GGTT: geranylgeranyltranstransferase | 2-trans,6-trans,10-trans-geranylgeranyl diphosphate(3-) + Isopentenyl diphosphate -> all-trans-Pentaprenyl diphosphate + Diphosphate | cytosol | 2.5.1.81 | SEVCU081_RS06235 or SEVCU081_RS06225 | -
PPTT: trans-pentaprenyltranstransferase | Isopentenyl diphosphate + all-trans-Pentaprenyl diphosphate -> all-trans-Hexaprenyl diphosphate + Diphosphate | cytosol | 2.5.1.90 | SEVCU081_RS06235 or SEVCU081_RS06225 | -
HEXTT: trans-hexaprenyltranstransferase | all-trans-Hexaprenyl diphosphate + Isopentenyl diphosphate -> all-trans-Heptaprenyl diphosphate + Diphosphate | cytosol | 2.5.1.30 | SEVCU081_RS06225 and SEVCU081_RS06235 | -
HETT: all-trans-Heptaprenyltransferase | all-trans-Heptaprenyl diphosphate + Isopentenyl diphosphate -> all-trans-Octaprenyl diphosphate + Diphosphate | cytosol | 2.5.1.90 | - | -
LCNGDMAT: dimethylallyl-diphosphate:leachianone-G 2-dimethylallyltransferase | Dimethylallyl diphosphate + Leachianone G <-> Diphosphate + Sophoraflavanone G | cytosol | - | SEVCU081_RS05610 | -
MEPCT: 2-C-methyl-D-erythritol 4-phosphate cytidylyltransferase | 2-C-methyl-D-erythritol 4-phosphate + CTP + H+ -> 4-(cytidine 5-diphospho)-2-C-methyl-D-erythritol + Diphosphate | cytosol | 2.7.7.60 | SEVCU081_RS05890 or EQW00_RS11040 | -
CDPMEK: 4-(cytidine 5-diphospho)-2-C-methyl-D-erythritol kinase | 4-(cytidine 5-diphospho)-2-C-methyl-D-erythritol + ATP -> 2-phospho-4-(cytidine 5-diphospho)-2-C-methyl-D-erythritol + ADP + H+ | cytosol | 2.7.1.148 | SEVCU081_RS04700 | -
NGNDMAT: dimethylallyl-diphosphate:naringenin 8-dimethylallyltransferase | Dimethylallyl diphosphate + Naringenin <-> Flavaprenin + Diphosphate | cytosol | - | SEVCU081_RS08380 | -
PCYSOR: S-prenyl-L-cysteine:oxygen oxidoreductase | H2O + O2 + Prenyl-L-cysteine -> L-cysteine + Hydrogen peroxide + Prenal | cytosol | - | msrA or WP_002439749.1 | -
PREN: prenyl transferase | Farnesyl diphosphate + 4 Isopentenyl diphosphate -> all-trans-Heptaprenyl diphosphate + 4 Diphosphate | cytosol | 2.5.1.30 | - | -